Pathway: Metabolic pathways - Latimeria chalumnae (coelacanth) (part 2 of 13)
KEGG pathway lcm01100
Organism: Latimeria chalumnae (coelacanth) (Eukaryotes > Animals > Fishes > Coelacanthiformes)
Genes are placed on KEGG's reference pathway by orthology. The organism may not use every step.

[Citrate cycle (TCA cycle, Krebs cycle) (module M00009, complete in this genome)]
Step 4: 2-Oxoglutarate + Enzyme N6-(lipoyl)lysine => [Dihydrolipoyllysine-residue succinyltransferase] S-succinyldihydrolipoyllysine. 2-Oxoglutarate + Thiamin diphosphate <=> 3-Carboxy-1-hydroxypropyl-ThPP + CO2 (R00621, EC 1.2.4.2). Catalysed by 2-oxoglutarate dehydrogenase E1 component: OGDHB (102351118), OGDHL (102363834). Then: 3-Carboxy-1-hydroxypropyl-ThPP + Enzyme N6-(lipoyl)lysine <=> [Dihydrolipoyllysine-residue succinyltransferase] S-succinyldihydrolipoyllysine + Thiamin diphosphate (R03316, EC 1.2.4.2). Catalysed by 2-oxoglutarate dehydrogenase E1 component: OGDHB, OGDHL. Alternatively: 2-Oxoglutarate + Enzyme N6-(lipoyl)lysine <=> [Dihydrolipoyllysine-residue succinyltransferase] S-succinyldihydrolipoyllysine + CO2 (R01700, EC 1.2.4.2). Catalysed by 2-oxoglutarate dehydrogenase E1 component: OGDHB, OGDHL.
Step 5: [Dihydrolipoyllysine-residue succinyltransferase] S-succinyldihydrolipoyllysine => Succinyl-CoA + Enzyme N6-(dihydrolipoyl)lysine. Succinyl-CoA + Enzyme N6-(dihydrolipoyl)lysine <=> CoA + [Dihydrolipoyllysine-residue succinyltransferase] S-succinyldihydrolipoyllysine (R02570, EC 2.3.1.61). Catalysed by 2-oxoglutarate dehydrogenase E2 component (dihydrolipoamide succinyltransferase): DLST (102345347).
Step 6: Enzyme N6-(dihydrolipoyl)lysine <=> Enzyme N6-(lipoyl)lysine. Enzyme N6-(dihydrolipoyl)lysine + NAD+ <=> Enzyme N6-(lipoyl)lysine + NADH + H+ (R07618, EC 1.8.1.4). Catalysed by dihydrolipoyl dehydrogenase: DLDH (102356534).
Step 7: Succinyl-CoA <=> Succinate. GTP + Succinate + CoA <=> GDP + Orthophosphate + Succinyl-CoA (R00432, EC 6.2.1.4). Catalysed by succinyl-CoA synthetase alpha subunit: SUCLG1 (102349934); succinyl-CoA synthetase beta subunit: SUCLG2 (102357017), SUCLA2 (102366826). Alternatively: ITP + Succinate + CoA <=> IDP + Orthophosphate + Succinyl-CoA (R00727, EC 6.2.1.4). Catalysed by succinyl-CoA synthetase alpha subunit: SUCLG1; succinyl-CoA synthetase beta subunit: SUCLG2, SUCLA2.
Step 8: Succinate <=> Fumarate. Quinone + Succinate <=> Hydroquinone + Fumarate (R02164, EC 1.3.5.1). Catalysed by succinate dehydrogenase (ubiquinone) flavoprotein subunit: SDHA (102348838); succinate dehydrogenase (ubiquinone) iron-sulfur subunit: RCC2 (102358325); succinate dehydrogenase (ubiquinone) cytochrome b560 subunit: SDHC (102357531); succinate dehydrogenase (ubiquinone) membrane anchor subunit: SDHDB (102347390).
Step 9: Fumarate <=> (S)-Malate. (S)-Malate <=> Fumarate + H2O (R01082, EC 4.2.1.2). Catalysed by fumarate hydratase, class II: FH (102361692).
Step 10: (S)-Malate <=> Oxaloacetate. (S)-Malate + NAD+ <=> Oxaloacetate + NADH + H+ (R00342, EC 1.1.1.37). Catalysed by malate dehydrogenase: MDH1AB (102357680); malate dehydrogenase: MDH2 (102351122).

[Pentose phosphate pathway (Pentose phosphate cycle) (module M00004, complete in this genome)]
Step 1: beta-D-Glucose 6-phosphate <=> D-Glucono-1,5-lactone 6-phosphate. beta-D-Glucose 6-phosphate + NADP+ <=> D-Glucono-1,5-lactone 6-phosphate + NADPH + H+ (R02736, EC 1.1.1.363, 1.1.1.49). Catalysed by glucose-6-phosphate 1-dehydrogenase: G6PD (102351638); hexose-6-phosphate dehydrogenase: H6PD (102349672). Alternatively: beta-D-Glucose 6-phosphate + NAD+ <=> D-Glucono-1,5-lactone 6-phosphate + NADH + H+ (R10907, EC 1.1.1.363). Catalysed by glucose-6-phosphate 1-dehydrogenase: G6PD.
Step 2: D-Glucono-1,5-lactone 6-phosphate <=> 6-Phospho-D-gluconate. D-Glucono-1,5-lactone 6-phosphate + H2O <=> 6-Phospho-D-gluconate (R02035, EC 3.1.1.31). Catalysed by 6-phosphogluconolactonase: PGLS (102364136); hexose-6-phosphate dehydrogenase: H6PD.
Step 3: 6-Phospho-D-gluconate <=> D-Ribulose 5-phosphate. 6-Phospho-D-gluconate + NADP+ <=> D-Ribulose 5-phosphate + CO2 + NADPH + H+ (R01528, EC 1.1.1.44). Catalysed by 6-phosphogluconate dehydrogenase: PGD (102363776). Alternatively: 6-Phospho-D-gluconate + NAD+ <=> D-Ribulose 5-phosphate + CO2 + NADH + H+ (R10221, EC 1.1.1.343). Catalysed by 6-phosphogluconate dehydrogenase: PGD.
Step 4: D-Ribulose 5-phosphate <=> D-Xylulose 5-phosphate (R01529, EC 5.1.3.1). Catalysed by ribulose-phosphate 3-epimerase: RPE (102365672).
Step 5: From the product of step 3: D-Ribulose 5-phosphate <=> D-Ribose 5-phosphate. D-Ribose 5-phosphate <=> D-Ribulose 5-phosphate (R01056, EC 5.3.1.6). Catalysed by ribose 5-phosphate isomerase A: RPIA (102350160).
Step 6: D-Ribose 5-phosphate + D-Xylulose 5-phosphate <=> Sedoheptulose 7-phosphate + D-Glyceraldehyde 3-phosphate. Sedoheptulose 7-phosphate + D-Glyceraldehyde 3-phosphate <=> D-Ribose 5-phosphate + D-Xylulose 5-phosphate (R01641, EC 2.2.1.1). Catalysed by transketolase: 102353303, TKTA (102356292).
Step 7: Sedoheptulose 7-phosphate + D-Glyceraldehyde 3-phosphate <=> D-Erythrose 4-phosphate + D-Fructose 6-phosphate (R08575, EC 2.2.1.2). Catalysed by transaldolase: TALDO1 (102345743).
Step 8: D-Erythrose 4-phosphate + D-Xylulose 5-phosphate <=> D-Fructose 6-phosphate + D-Glyceraldehyde 3-phosphate. D-Fructose 6-phosphate + D-Glyceraldehyde 3-phosphate <=> D-Erythrose 4-phosphate + D-Xylulose 5-phosphate (R01067, EC 2.2.1.1). Catalysed by transketolase: 102353303, TKTA.
Step 9: D-Fructose 6-phosphate <=> alpha-D-Glucose 6-phosphate. alpha-D-Glucose 6-phosphate <=> D-Fructose 6-phosphate (R13199, EC 5.3.1.9). Catalysed by glucose-6-phosphate isomerase: GPIB (102365881).
Step 10: alpha-D-Glucose 6-phosphate <=> beta-D-Glucose 6-phosphate (R02739, EC 5.3.1.9). Catalysed by glucose-6-phosphate isomerase: GPIB.

[Glycolysis (Embden-Meyerhof pathway), glucose => pyruvate (module M00001, complete in this genome)]
Step 1: alpha-D-Glucose <=> alpha-D-Glucose 6-phosphate. ATP + alpha-D-Glucose <=> ADP + alpha-D-Glucose 6-phosphate (R01786, EC 2.7.1.1, 2.7.1.2). Catalysed by hexokinase: HK3 (102359026), HK2 (102363536), HKDC1 (102364429), HK1 (102364683); glucokinase: GCK (102364718). Alternatively: alpha-D-Glucose + ADP <=> alpha-D-Glucose 6-phosphate + AMP (R09085, EC 2.7.1.147). Catalysed by ADP-dependent glucokinase: ADPGK2 (102354033), ADPGK (102364267).
Step 2: alpha-D-Glucose 6-phosphate <=> D-Fructose 6-phosphate. Reaction R13199 (GPIB), as in step 9 of module M00004.
Step 3: D-Fructose 6-phosphate <=> D-Fructose 1,6-bisphosphate. ATP + D-Fructose 6-phosphate <=> ADP + D-Fructose 1,6-bisphosphate (R00756, EC 2.7.1.11). Catalysed by 6-phosphofructokinase 1: 102345574, PFKPA (102349465), PFKM (102356705).
Step 4: D-Fructose 1,6-bisphosphate <=> Glycerone phosphate + D-Glyceraldehyde 3-phosphate (R01068, EC 4.1.2.13). Catalysed by fructose-bisphosphate aldolase, class I: ALDOCB (102348779), ALDOB (102349970), ALDOA (102352985).
Step 5: Glycerone phosphate <=> D-Glyceraldehyde 3-phosphate. D-Glyceraldehyde 3-phosphate <=> Glycerone phosphate (R01015, EC 5.3.1.1). Catalysed by triosephosphate isomerase (TIM): TPI1B (102348435).
Step 6: D-Glyceraldehyde 3-phosphate <=> 3-Phospho-D-glyceroyl phosphate. D-Glyceraldehyde 3-phosphate + Orthophosphate + NAD+ <=> 3-Phospho-D-glyceroyl phosphate + NADH + H+ (R01061, EC 1.2.1.12). Catalysed by glyceraldehyde 3-phosphate dehydrogenase (phosphorylating): GAPDH (102346560); glyceraldehyde-3-phosphate dehydrogenase (phosphorylating), spermatogenic: GAPDHS (102351554).
Step 7: 3-Phospho-D-glyceroyl phosphate <=> 3-Phospho-D-glycerate. ATP + 3-Phospho-D-glycerate <=> ADP + 3-Phospho-D-glyceroyl phosphate (R01512, EC 2.7.2.3). Catalysed by phosphoglycerate kinase: PGK1 (102347446).
Step 8: 3-Phospho-D-glycerate <=> 2-Phospho-D-glycerate. 2-Phospho-D-glycerate <=> 3-Phospho-D-glycerate (R01518, EC 5.4.2.11). Catalysed by 2,3-bisphosphoglycerate-dependent phosphoglycerate mutase: PGAM1B (102348652), PGAM2 (102361919); bisphosphoglycerate/phosphoglycerate mutase: BPGM (102350982).
Step 9: 2-Phospho-D-glycerate <=> Phosphoenolpyruvate. 2-Phospho-D-glycerate <=> Phosphoenolpyruvate + H2O (R00658, EC 4.2.1.11). Catalysed by enolase 1/2/3: ENO3 (102347359), ENO1A (102350577), ENO2 (102366813); enolase 4: 102349397, ENO4 (102353112).
Step 10: Phosphoenolpyruvate <=> Pyruvate. ATP + Pyruvate <=> ADP + Phosphoenolpyruvate (R00200, EC 2.7.1.40). Catalysed by pyruvate kinase: PKM (102351610); pyruvate kinase isozymes R/L: PKLR (102364735).

[De novo purine biosynthesis, PRPP + glutamine => IMP (module M00048, complete in this genome)]
Step 1: 5-Phospho-alpha-D-ribose 1-diphosphate + L-Glutamine <=> 5-Phosphoribosylamine. 5-Phosphoribosylamine + Diphosphate + L-Glutamate <=> L-Glutamine + 5-Phospho-alpha-D-ribose 1-diphosphate + H2O (R01072, EC 2.4.2.14). Catalysed by amidophosphoribosyltransferase: PPAT (102352864).
Step 2: 5-Phosphoribosylamine <=> 5'-Phosphoribosylglycinamide. ATP + 5-Phosphoribosylamine + Glycine <=> ADP + Orthophosphate + 5'-Phosphoribosylglycinamide (R04144, EC 6.3.4.13). Catalysed by phosphoribosylamine--glycine ligase / phosphoribosylglycinamide formyltransferase / phosphoribosylformylglycinamidine cyclo-ligase: GART (102366881).
Step 3: 5'-Phosphoribosylglycinamide <=> 5'-Phosphoribosyl-N-formylglycinamide. 10-Formyltetrahydrofolate + 5'-Phosphoribosylglycinamide <=> Tetrahydrofolate + 5'-Phosphoribosyl-N-formylglycinamide (R04325, EC 2.1.2.2). Catalysed by phosphoribosylamine--glycine ligase / phosphoribosylglycinamide formyltransferase / phosphoribosylformylglycinamidine cyclo-ligase: GART.
Step 4: 5'-Phosphoribosyl-N-formylglycinamide <=> 2-(Formamido)-N1-(5'-phosphoribosyl)acetamidine. ATP + 5'-Phosphoribosyl-N-formylglycinamide + L-Glutamine + H2O <=> ADP + Orthophosphate + 2-(Formamido)-N1-(5'-phosphoribosyl)acetamidine + L-Glutamate (R04463, EC 6.3.5.3). Catalysed by phosphoribosylformylglycinamidine synthase: PFAS (102345250).
Step 5: 2-(Formamido)-N1-(5'-phosphoribosyl)acetamidine <=> Aminoimidazole ribotide. ATP + 2-(Formamido)-N1-(5'-phosphoribosyl)acetamidine <=> ADP + Orthophosphate + Aminoimidazole ribotide (R04208, EC 6.3.3.1). Catalysed by phosphoribosylamine--glycine ligase / phosphoribosylglycinamide formyltransferase / phosphoribosylformylglycinamidine cyclo-ligase: GART.
Step 6: Aminoimidazole ribotide <=> 5-Carboxyamino-1-(5-phospho-D-ribosyl)imidazole. Reaction R07404. No gene is listed for this step.
Step 7: 5-Carboxyamino-1-(5-phospho-D-ribosyl)imidazole <=> 1-(5-Phospho-D-ribosyl)-5-amino-4-imidazolecarboxylate. Reaction R07405. No gene is listed for this step.
  Alternative to steps 6-7: Aminoimidazole ribotide <=> 1-(5-Phospho-D-ribosyl)-5-amino-4-imidazolecarboxylate. 1-(5-Phospho-D-ribosyl)-5-amino-4-imidazolecarboxylate <=> Aminoimidazole ribotide + CO2 (R04209, EC 4.1.1.21). Catalysed by phosphoribosylaminoimidazole carboxylase / phosphoribosylaminoimidazole-succinocarboxamide synthase: PAICS (102354332).
Step 8: 1-(5-Phospho-D-ribosyl)-5-amino-4-imidazolecarboxylate <=> 1-(5'-Phosphoribosyl)-5-amino-4-(N-succinocarboxamide)-imidazole. ATP + 1-(5-Phospho-D-ribosyl)-5-amino-4-imidazolecarboxylate + L-Aspartate <=> ADP + Orthophosphate + 1-(5'-Phosphoribosyl)-5-amino-4-(N-succinocarboxamide)-imidazole (R04591, EC 6.3.2.6). Catalysed by phosphoribosylaminoimidazole carboxylase / phosphoribosylaminoimidazole-succinocarboxamide synthase: PAICS.
Step 9: 1-(5'-Phosphoribosyl)-5-amino-4-(N-succinocarboxamide)-imidazole <=> 1-(5'-Phosphoribosyl)-5-amino-4-imidazolecarboxamide. 1-(5'-Phosphoribosyl)-5-amino-4-(N-succinocarboxamide)-imidazole <=> Fumarate + 1-(5'-Phosphoribosyl)-5-amino-4-imidazolecarboxamide (R04559, EC 4.3.2.2). Catalysed by adenylosuccinate lyase: ADSL (102358219).
Step 10: 1-(5'-Phosphoribosyl)-5-amino-4-imidazolecarboxamide <=> 1-(5'-Phosphoribosyl)-5-formamido-4-imidazolecarboxamide. 10-Formyltetrahydrofolate + 1-(5'-Phosphoribosyl)-5-amino-4-imidazolecarboxamide <=> Tetrahydrofolate + 1-(5'-Phosphoribosyl)-5-formamido-4-imidazolecarboxamide (R04560, EC 2.1.2.3). Catalysed by phosphoribosylaminoimidazolecarboxamide formyltransferase / IMP cyclohydrolase: ATIC (102366130).
Step 11: 1-(5'-Phosphoribosyl)-5-formamido-4-imidazolecarboxamide <=> IMP. IMP + H2O <=> 1-(5'-Phosphoribosyl)-5-formamido-4-imidazolecarboxamide (R01127, EC 3.5.4.10). Catalysed by phosphoribosylaminoimidazolecarboxamide formyltransferase / IMP cyclohydrolase: ATIC.

[Lysine degradation, lysine => saccharopine => acetoacetyl-CoA (module M00032, complete in this genome)]
Step 1: L-Lysine <=> N6-(L-1,3-Dicarboxypropyl)-L-lysine. N6-(L-1,3-Dicarboxypropyl)-L-lysine + NADP+ + H2O <=> L-Lysine + 2-Oxoglutarate + NADPH + H+ (R00716, EC 1.5.1.8). Catalysed by alpha-aminoadipic semialdehyde synthase: AASS (102353181).
Step 2: N6-(L-1,3-Dicarboxypropyl)-L-lysine <=> L-2-Aminoadipate 6-semialdehyde. N6-(L-1,3-Dicarboxypropyl)-L-lysine + NAD+ + H2O <=> L-Glutamate + L-2-Aminoadipate 6-semialdehyde + NADH + H+ (R02313, EC 1.5.1.9). Catalysed by alpha-aminoadipic semialdehyde synthase: AASS.
Step 3: L-2-Aminoadipate 6-semialdehyde <=> L-2-Aminoadipate. L-2-Aminoadipate 6-semialdehyde + NAD+ + H2O <=> L-2-Aminoadipate + NADH + H+ (R03102, EC 1.2.1.31). Catalysed by aldehyde dehydrogenase family 7 member A1: ALDH7A1 (102356888). Alternatively: L-2-Aminoadipate 6-semialdehyde + NADP+ + H2O <=> L-2-Aminoadipate + NADPH + H+ (R03103, EC 1.2.1.31). Catalysed by aldehyde dehydrogenase family 7 member A1: ALDH7A1.
Step 4: L-2-Aminoadipate <=> 2-Oxoadipate. L-2-Aminoadipate + 2-Oxoglutarate <=> 2-Oxoadipate + L-Glutamate (R01939, EC 2.6.1.39). Catalysed by kynurenine/2-aminoadipate aminotransferase: AADAT (102363875).
Step 5: 2-Oxoadipate + Enzyme N6-(lipoyl)lysine => [Dihydrolipoyllysine-residue succinyltransferase] S-glutaryldihydrolipoyllysine. 2-Oxoadipate + Enzyme N6-(lipoyl)lysine <=> [Dihydrolipoyllysine-residue succinyltransferase] S-glutaryldihydrolipoyllysine + CO2 (R01940, EC 1.2.4.-). Catalysed by 2-oxoadipate dehydrogenase E1 component: DHTKD1 (102356663). Alternatively: 2-Oxoadipate + Thiamin diphosphate <=> 4-Carboxy-1-hydroxybutyryl-ThPP + CO2 (R13166, EC 1.2.4.-). Catalysed by 2-oxoadipate dehydrogenase E1 component: DHTKD1. Then: 4-Carboxy-1-hydroxybutyryl-ThPP + Enzyme N6-(lipoyl)lysine <=> [Dihydrolipoyllysine-residue succinyltransferase] S-glutaryldihydrolipoyllysine + Thiamin diphosphate (R13167, EC 1.2.4.-). Catalysed by 2-oxoadipate dehydrogenase E1 component: DHTKD1.
Step 6: [Dihydrolipoyllysine-residue succinyltransferase] S-glutaryldihydrolipoyllysine => Glutaryl-CoA. Glutaryl-CoA + Enzyme N6-(dihydrolipoyl)lysine <=> CoA + [Dihydrolipoyllysine-residue succinyltransferase] S-glutaryldihydrolipoyllysine (R02571, EC 2.3.1.61). Catalysed by 2-oxoglutarate dehydrogenase E2 component (dihydrolipoamide succinyltransferase): DLST.
  Alternative to steps 5-6: 2-Oxoadipate <=> Glutaryl-CoA. 2-Oxoadipate + CoA + NAD+ <=> Glutaryl-CoA + CO2 + NADH + H+ (R01933, EC 1.2.1.-). Catalysed by dihydrolipoyl dehydrogenase: DLDH; 2-oxoglutarate dehydrogenase E2 component (dihydrolipoamide succinyltransferase): DLST; 2-oxoadipate dehydrogenase E1 component: DHTKD1.
Step 7: New starting compound: Enzyme N6-(dihydrolipoyl)lysine <=> Enzyme N6-(lipoyl)lysine. Reaction R07618 (DLDH), as in step 6 of module M00009.
Step 8: From the product of step 6: Glutaryl-CoA <=> Crotonoyl-CoA. Glutaryl-CoA + Electron-transferring flavoprotein <=> Crotonoyl-CoA + Reduced electron-transferring flavoprotein + CO2 (R02488, EC 1.3.8.6). Catalysed by glutaryl-CoA dehydrogenase: GCDHA (102356947).
Step 9: Crotonoyl-CoA <=> (S)-3-Hydroxybutanoyl-CoA. Reaction R03026 (ECHS1, EHHADH, HADHA), as in step 26 of module M00087.
Step 10: (S)-3-Hydroxybutanoyl-CoA <=> Acetoacetyl-CoA. Reaction R01975 (HADH, EHHADH), as in step 27 of module M00087.

[Leucine degradation, leucine => acetoacetate + acetyl-CoA (module M00036, complete in this genome)]
Step 1: L-Leucine <=> 4-Methyl-2-oxopentanoate. L-Leucine + 2-Oxoglutarate <=> 4-Methyl-2-oxopentanoate + L-Glutamate (R01090, EC 2.6.1.42). Catalysed by branched-chain amino acid aminotransferase: BCAT1 (102351044), BCAT2 (102365536).
Step 2: 4-Methyl-2-oxopentanoate + Enzyme N6-(lipoyl)lysine => [Dihydrolipoyllysine-residue (2-methylpropanoyl)transferase] S-(3-methylbutanoyl)dihydrolipoyllysine. 4-Methyl-2-oxopentanoate + Thiamin diphosphate <=> 3-Methyl-1-hydroxybutyl-ThPP + CO2 (R07601, EC 1.2.4.4). Catalysed by 2-oxoisovalerate dehydrogenase E1 component subunit alpha: BCKDHA (102364931); 2-oxoisovalerate dehydrogenase E1 component subunit beta: BCKDHB (102353777). Then: 3-Methyl-1-hydroxybutyl-ThPP + Enzyme N6-(lipoyl)lysine <=> [Dihydrolipoyllysine-residue (2-methylpropanoyl)transferase] S-(3-methylbutanoyl)dihydrolipoyllysine + Thiamin diphosphate (R07602, EC 1.2.4.4). Catalysed by 2-oxoisovalerate dehydrogenase E1 component subunit alpha: BCKDHA; 2-oxoisovalerate dehydrogenase E1 component subunit beta: BCKDHB.
Step 3: [Dihydrolipoyllysine-residue (2-methylpropanoyl)transferase] S-(3-methylbutanoyl)dihydrolipoyllysine <=> 3-Methylbutanoyl-CoA + Enzyme N6-(dihydrolipoyl)lysine. 3-Methylbutanoyl-CoA + Enzyme N6-(dihydrolipoyl)lysine <=> CoA + [Dihydrolipoyllysine-residue (2-methylpropanoyl)transferase] S-(3-methylbutanoyl)dihydrolipoyllysine (R04097, EC 2.3.1.168). Catalysed by 2-oxoisovalerate dehydrogenase E2 component (dihydrolipoyl transacylase): DBT (102357892).
Step 4: Enzyme N6-(dihydrolipoyl)lysine <=> Enzyme N6-(lipoyl)lysine. Reaction R07618 (DLDH), as in step 6 of module M00009.
Step 5: From the product of step 3: 3-Methylbutanoyl-CoA <=> 3-Methylcrotonyl-CoA. 3-Methylbutanoyl-CoA + FAD <=> 3-Methylcrotonyl-CoA + FADH2 (R04095, EC 1.3.8.4, 1.3.8.7). Catalysed by acyl-CoA dehydrogenase: ACADM; isovaleryl-CoA dehydrogenase: IVD (102350242).
Step 6: 3-Methylcrotonyl-CoA <=> 3-Methylglutaconyl-CoA. ATP + 3-Methylcrotonyl-CoA + HCO3- <=> ADP + Orthophosphate + 3-Methylglutaconyl-CoA (R04138, EC 6.4.1.4). Catalysed by 3-methylcrotonyl-CoA carboxylase alpha subunit: MCCC1 (102365796); 3-methylcrotonyl-CoA carboxylase beta subunit: MCCC2 (102360784), SI:CH211-198N5.11 (102365715).
Step 7: 3-Methylglutaconyl-CoA <=> (S)-3-Hydroxy-3-methylglutaryl-CoA. (S)-3-Hydroxy-3-methylglutaryl-CoA <=> 3-Methylglutaconyl-CoA + H2O (R02085, EC 4.2.1.18). Catalysed by methylglutaconyl-CoA hydratase: AUH (102351605).
Step 8: (S)-3-Hydroxy-3-methylglutaryl-CoA <=> Acetoacetate. (S)-3-Hydroxy-3-methylglutaryl-CoA <=> Acetyl-CoA + Acetoacetate (R01360, EC 4.1.3.4). Catalysed by hydroxymethylglutaryl-CoA lyase: HMGCLL1 (102349776), HMGCL (102365882).

[GPI-anchor biosynthesis, core oligosaccharide (module M00065, complete in this genome)]
Step 1: 1-Phosphatidyl-D-myo-inositol <=> (GlcNAc)1 (Ino-P)1. UDP-N-acetyl-D-glucosamine + 1-Phosphatidyl-D-myo-inositol <=> UDP + G00143 (R05916, EC 2.4.1.198). Catalysed by phosphatidylinositol N-acetylglucosaminyltransferase subunit A: PIGA (102359990); phosphatidylinositol N-acetylglucosaminyltransferase subunit H: PIGH (102361618); phosphatidylinositol N-acetylglucosaminyltransferase subunit C: PIGC (102363410); phosphatidylinositol N-acetylglucosaminyltransferase subunit Q: PIGQ (102365800); phosphatidylinositol N-acetylglucosaminyltransferase subunit P: PIGP (102345315); dolichol phosphate-mannose biosynthesis regulatory protein: DPM2 (102362585); phosphatidylinositol N-acetylglucosaminyltransferase subunit Y: PIGY (102362682).
Step 2: (GlcNAc)1 (Ino-P)1 <=> (GlcN)1 (Ino-P)1. G00143 + H2O <=> G00144 + Acetate (R05917, EC 3.5.1.89). Catalysed by N-acetylglucosaminylphosphatidylinositol deacetylase: PIGL (102348270).
Step 3: (GlcN)1 (Ino-P)1 <=> (GlcN)1 (Ino(acyl)-P)1. G00144 + Palmitoyl-CoA <=> G00145 + CoA (R05918, EC 2.3.-.-). Catalysed by glucosaminylphosphatidylinositol acyltransferase: PIGW (102360961).
Step 4: (GlcN)1 (Ino(acyl)-P)1 <=> (GlcN)1 (Ino(acyl)-P)1 (Man)1. Dolichyl phosphate D-mannose + G00145 <=> Dolichyl phosphate + G00146 (R05919, EC 2.4.1.-). Catalysed by GPI mannosyltransferase 1 subunit M: PIGM (102349293); GPI mannosyltransferase 1 subunit X: PIGX (102366471).
Step 5: (GlcN)1 (Ino(acyl)-P)1 (Man)1 <=> (GlcN)1 (Ino(acyl)-P)1 (Man)2. G00146 + Dolichyl phosphate D-mannose <=> G13128 + Dolichyl phosphate (R12350, EC 2.4.1.-). Catalysed by GPI mannosyltransferase 2: PIGV (102364005).
Step 6: (GlcN)1 (Ino(acyl)-P)1 (Man)2 <=> (GlcN)1 (Ino(acyl)-P)1 (Man)2 (EtN)1 (P)1. G13128 + Phosphatidylethanolamine <=> G00148 + 1,2-Diacyl-sn-glycerol (R12351, EC 2.7.-.-). Catalysed by GPI ethanolamine phosphate transferase 1: PIGN (102351092).
Step 7: (GlcN)1 (Ino(acyl)-P)1 (Man)2 (EtN)1 (P)1 <=> (GlcN)1 (Ino(acyl)-P)1 (Man)3 (EtN)1 (P)1. Dolichyl phosphate D-mannose + G00148 <=> Dolichyl phosphate + G00149 (R05922, EC 2.4.1.-). Catalysed by GPI mannosyltransferase 3: PIGB (102350100).
Step 8: (GlcN)1 (Ino(acyl)-P)1 (Man)3 (EtN)1 (P)1 <=> (GlcN)1 (Ino(acyl)-P)1 (Man)3 (EtN)2 (P)2. Phosphatidylethanolamine + G00149 <=> 1,2-Diacyl-sn-glycerol + G13044 (R08107, EC 2.7.-.-). Catalysed by GPI ethanolamine phosphate transferase 2/3 subunit F: PIGF (102357729); GPI ethanolamine phosphate transferase 3 subunit O: PIGO (102357909).
Step 9: (GlcN)1 (Ino(acyl)-P)1 (Man)3 (EtN)2 (P)2 <=> (GlcN)1 (Ino(acyl)-P)1 (Man)3 (EtN)3 (P)3. Phosphatidylethanolamine + G13044 <=> 1,2-Diacyl-sn-glycerol + G13152 (R12702, EC 2.7.-.-). Catalysed by GPI ethanolamine phosphate transferase 2/3 subunit F: PIGF; ethanolamine phosphate transferase 2 subunit G: PIGG (102360877).

[Gluconeogenesis, oxaloacetate => fructose-6P (module M00003, complete in this genome)]
Step 1: Oxaloacetate <=> Phosphoenolpyruvate. GTP + Oxaloacetate <=> GDP + Phosphoenolpyruvate + CO2 (R00431, EC 4.1.1.32). Catalysed by phosphoenolpyruvate carboxykinase (GTP): PCK1 (102345191), PCK2 (102354904). Alternatively: ITP + Oxaloacetate <=> IDP + Phosphoenolpyruvate + CO2 (R00726, EC 4.1.1.32). Catalysed by phosphoenolpyruvate carboxykinase (GTP): PCK1, PCK2.
Step 2: Phosphoenolpyruvate <=> 2-Phospho-D-glycerate. Reaction R00658 (ENO3, ENO1A, ENO2, 102349397, ENO4), as in step 9 of module M00001.
Step 3: 2-Phospho-D-glycerate <=> 3-Phospho-D-glycerate. Reaction R01518 (PGAM1B, PGAM2, BPGM), as in step 8 of module M00001.
Step 4: 3-Phospho-D-glycerate <=> 3-Phospho-D-glyceroyl phosphate. Reaction R01512 (PGK1), as in step 7 of module M00001.
Step 5: 3-Phospho-D-glyceroyl phosphate <=> D-Glyceraldehyde 3-phosphate. Reaction R01061 (GAPDH, GAPDHS), as in step 6 of module M00001.
Step 6: D-Glyceraldehyde 3-phosphate <=> Glycerone phosphate. Reaction R01015 (TPI1B), as in step 5 of module M00001.
Step 7: Glycerone phosphate + D-Glyceraldehyde 3-phosphate <=> D-Fructose 1,6-bisphosphate. Reaction R01068 (ALDOCB, ALDOB, ALDOA), as in step 4 of module M00001.
Step 8: D-Fructose 1,6-bisphosphate <=> D-Fructose 6-phosphate. D-Fructose 1,6-bisphosphate + H2O <=> D-Fructose 6-phosphate + Orthophosphate (R00762, EC 3.1.3.11). Catalysed by fructose-1,6-bisphosphatase I: FBP1 (102359859), FBP2 (102360129).

[N-glycan biosynthesis, complex type (module M00075, complete in this genome)]
Step 1: (GlcNAc)3 (Man)5 (Asn)1 <=> (GlcNAc)3 (Man)3 (Asn)1. G00013 + 2 H2O <=> G00014 + 2 alpha-D-Mannose (R05984, EC 3.2.1.114). Catalysed by alpha-mannosidase II: MAN2A1 (102355620), MAN2A2 (102360088).
Step 2: (GlcNAc)3 (Man)3 (Asn)1 <=> (GlcNAc)4 (Man)3 (Asn)1. UDP-N-acetyl-D-glucosamine + G00014 <=> UDP + G00015 (R05985, EC 2.4.1.143). Catalysed by alpha-1,6-mannosyl-glycoprotein beta-1,2-N-acetylglucosaminyltransferase: 102345092, MGAT2 (102367380).
Step 3: (GlcNAc)4 (Man)3 (Asn)1 <=> (GlcNAc)5 (Man)3 (Asn)1. UDP-N-acetyl-D-glucosamine + G00015 <=> UDP + G00019 (R05986, EC 2.4.1.144). Catalysed by beta-1,4-mannosyl-glycoprotein beta-1,4-N-acetylglucosaminyltransferase: MGAT3B (102355106), 102367673.
Step 4: From the product of step 2: (GlcNAc)4 (Man)3 (Asn)1 <=> (GlcNAc)5 (Man)3 (Asn)1. UDP-N-acetyl-D-glucosamine + G00015 <=> UDP + G00020 (R05987, EC 2.4.1.145). Catalysed by alpha-1,3-mannosylglycoprotein beta-1,4-N-acetylglucosaminyltransferase A/B: MGAT4A (102348296), 102366175, MGAT4B (102366272).
Step 5: (GlcNAc)5 (Man)3 (Asn)1 <=> (GlcNAc)6 (Man)3 (Asn)1. UDP-N-acetyl-D-glucosamine + G00020 <=> UDP + G00021 (R05991, EC 2.4.1.155). Catalysed by alpha-1,3(6)-mannosylglycoprotein beta-1,6-N-acetyl-glucosaminyltransferase: MGAT5 (102363158); mannosyl alpha-1,6-glycoprotein beta-1,6-N-acetyl-glucosaminyltransferase, isozyme B: MGAT5B (102345205).
Step 6: (GlcNAc)6 (Man)3 (Asn)1 <=> (GlcNAc)7 (Man)3 (Asn)1. UDP-N-acetyl-D-glucosamine + G00021 <=> UDP + G00022 (R05992, EC 2.4.1.201). Catalysed by alpha-1,3-mannosylglycoprotein beta-1,4-N-acetylglucosaminyltransferase C: 102346343, MGAT4C (102347820).
Step 7: From the product of step 2: (GlcNAc)4 (Man)3 (Asn)1 <=> Core fucose. GDP-L-fucose + G00015 <=> GDP + Core fucose (R05988, EC 2.4.1.68). Catalysed by glycoprotein 6-alpha-L-fucosyltransferase: FUT8 (102348117).
Step 8: Core fucose <=> (Gal)2 (GlcNAc)4 (LFuc)1 (Man)3 (Asn)1. 2 UDP-D-galactose + Core fucose <=> 2 UDP + G00017 (R05989, EC 2.4.1.38). Catalysed by beta-1,4-galactosyltransferase 1: 102357329; beta-1,4-galactosyltransferase 2: B4GALT2 (102350195); beta-1,4-galactosyltransferase 3: SI:DKEY-199F5.8 (102367388).
Step 9: (Gal)2 (GlcNAc)4 (LFuc)1 (Man)3 (Asn)1 <=> DS 3. 2 CMP-N-acetylneuraminate + G00017 <=> 2 CMP + DS 3 (R05990, EC 2.4.3.1). Catalysed by beta-galactoside alpha-2,6-sialyltransferase (sialyltransferase 1): 102360354.

[Deoxyribonucleotide biosynthesis, ADP/GDP/CDP/UDP => dATP/dGTP/dCTP/dUTP (module M00053, complete in this genome)]
Step 1: ADP <=> dADP. dADP + Thioredoxin disulfide + H2O <=> Thioredoxin + ADP (R02017, EC 1.17.4.1). Catalysed by ribonucleoside-diphosphate reductase subunit M1: RRM1 (102359247); ribonucleoside-diphosphate reductase subunit M2: RRM2 (102361010).
Step 2: dADP <=> dATP. ATP + dADP <=> ADP + dATP (R01137, EC 2.7.4.6). Catalysed by nucleoside-diphosphate kinase: NME3 (102347170), NME6 (102352548), NME7 (102354506), 102363061, NME4 (102367466); adenylate/nucleoside-diphosphate kinase: AK9 (102349213).
Step 3: New starting compound: GDP <=> dGDP. dGDP + Thioredoxin disulfide + H2O <=> GDP + Thioredoxin (R02019, EC 1.17.4.1). Catalysed by ribonucleoside-diphosphate reductase subunit M1: RRM1; ribonucleoside-diphosphate reductase subunit M2: RRM2.
Step 4: dGDP <=> dGTP. ATP + dGDP <=> ADP + dGTP (R01857, EC 2.7.4.6). Catalysed by nucleoside-diphosphate kinase: NME3, NME6, NME7, 102363061, NME4; adenylate/nucleoside-diphosphate kinase: AK9.
Step 5: New starting compound: CDP <=> dCDP. dCDP + Thioredoxin disulfide + H2O <=> Thioredoxin + CDP (R02024, EC 1.17.4.1). Catalysed by ribonucleoside-diphosphate reductase subunit M1: RRM1; ribonucleoside-diphosphate reductase subunit M2: RRM2.
Step 6: dCDP <=> dCTP. ATP + dCDP <=> ADP + dCTP (R02326, EC 2.7.4.6). Catalysed by nucleoside-diphosphate kinase: NME3, NME6, NME7, 102363061, NME4; adenylate/nucleoside-diphosphate kinase: AK9.
Step 7: New starting compound: UDP <=> dUDP. dUDP + Thioredoxin disulfide + H2O <=> Thioredoxin + UDP (R02018, EC 1.17.4.1). Catalysed by ribonucleoside-diphosphate reductase subunit M1: RRM1; ribonucleoside-diphosphate reductase subunit M2: RRM2.
Step 8: dUDP <=> dUTP. ATP + dUDP <=> ADP + dUTP (R02331, EC 2.7.4.6). Catalysed by nucleoside-diphosphate kinase: NME3, NME6, NME7, 102363061, NME4; adenylate/nucleoside-diphosphate kinase: AK9.

[Glucuronate pathway (uronate pathway) (module M00014, complete in this genome)]
Step 1: UDP-glucose <=> UDP-glucuronate. UDP-glucose + H2O + 2 NAD+ <=> UDP-glucuronate + 2 NADH + 2 H+ (R00286, EC 1.1.1.22). Catalysed by UDPglucose 6-dehydrogenase: 102354271, UGDH (102356810).
Step 2: UDP-glucuronate <=> beta-D-Glucuronoside. UDP-glucuronate + ROH <=> UDP + beta-D-Glucuronoside (R01383, EC 2.4.1.17). Catalysed by glucuronosyltransferase: 102346260, 102355099, 102355362, UGT1A1 (102359498).
Step 3: beta-D-Glucuronoside <=> D-Glucuronate. H2O + beta-D-Glucuronoside <=> D-Glucuronate + Alcohol (R01478, EC 3.2.1.31). Catalysed by beta-glucuronidase: GUSB (102367447); klotho: KL (102346063).
Step 4: D-Glucuronate <=> L-Gulonate. L-Gulonate + NADP+ <=> D-Glucuronate + NADPH + H+ (R01481, EC 1.1.1.2). Catalysed by alcohol dehydrogenase (NADP+): AKR1A1A (102347995), AKR1A1B (102356304).
Step 5: L-Gulonate <=> 3-Dehydro-L-gulonate. L-Gulonate + NAD+ <=> 3-Dehydro-L-gulonate + NADH + H+ (R02640, EC 1.1.1.45). Catalysed by L-gulonate 3-dehydrogenase: CRYL1 (102362253).
Step 6: 3-Dehydro-L-gulonate <=> L-Xylulose. Reaction R01905. No gene is listed for this step.
Step 7: L-Xylulose <=> Xylitol. Xylitol + NADP+ <=> L-Xylulose + NADPH + H+ (R01904, EC 1.1.1.10). Catalysed by L-xylulose reductase: DCXR (102364327).
Step 8: Xylitol <=> D-Xylulose. Xylitol + NAD+ <=> D-Xylulose + NADH + H+ (R01896, EC 1.1.1.14). Catalysed by L-iditol 2-dehydrogenase: SORD (102345933).
Step 9: D-Xylulose <=> D-Xylulose 5-phosphate. ATP + D-Xylulose <=> ADP + D-Xylulose 5-phosphate (R01639, EC 2.7.1.17). Catalysed by xylulokinase: XYLB (102366799).

[beta-Oxidation, peroxisome, VLCFA (module M00861, complete in this genome)]
Step 1: (6Z,9Z,12Z,15Z,18Z,21Z)-Tetracosahexaenoyl-CoA => (2E,6Z,9Z,12Z,15Z,18Z,21Z)-Tetracosaheptaenoyl-CoA. (6Z,9Z,12Z,15Z,18Z,21Z)-Tetracosahexaenoyl-CoA + Oxygen <=> (2E,6Z,9Z,12Z,15Z,18Z,21Z)-Tetracosaheptaenoyl-CoA + Hydrogen peroxide (R07934, EC 1.3.3.6). Catalysed by acyl-CoA oxidase: ACOX3, ACOX1.
Step 2: (2E,6Z,9Z,12Z,15Z,18Z,21Z)-Tetracosaheptaenoyl-CoA => (3R,6Z,9Z,12Z,15Z,18Z,21Z)-3-Hydroxytetracosahexaenoyl-CoA. (3R,6Z,9Z,12Z,15Z,18Z,21Z)-3-Hydroxytetracosahexaenoyl-CoA <=> (2E,6Z,9Z,12Z,15Z,18Z,21Z)-Tetracosaheptaenoyl-CoA + H2O (R07935, EC 4.2.1.119). Catalysed by (3R)-3-hydroxyacyl-CoA dehydrogenase / 3a,7a,12a-trihydroxy-5b-cholest-24-enoyl-CoA hydratase / enoyl-CoA hydratase 2: HSD17B4 (102356548).
